panAcinetobacter_junii (opencobra/cobratoolbox): genome-scale metabolic model of Acinetobacter junii SH205
File panAcinetobacter_junii.mat in the GitHub repository opencobra/cobratoolbox.
Created by DEMETER, Molecular Systems Physiology group

The model has 1295 reactions, 1061 metabolites and 752 genes. Metabolites by compartment: cytosol 949, extracellular space 112.

Subsystems (reactions, genes):
- Glycerophospholipid metabolism: 224, 22
- Fatty acid synthesis: 140, 23
- Exchange/demand reaction: 129, 108
- Transport, extracellular: 128, 92
- Nucleotide interconversion: 56, 28
- Valine, leucine, and isoleucine metabolism: 31, 23
- Folate metabolism: 26, 15
- Glycolysis/gluconeogenesis: 24, 21
- Arginine and proline metabolism: 22, 37
- Cell wall biosynthesis: 22, 19
- Reactions with no subsystem: 21, 40
- Methionine and cysteine metabolism: 19, 19
- Citric acid cycle: 18, 18
- Peptide metabolism: 18, 5
- Glycine, serine, alanine, and threonine metabolism: 18, 20
- NAD metabolism: 18, 14
- Biotin metabolism: 17, 9
- Pyruvate metabolism: 17, 18
- Histidine metabolism: 16, 15
- Vitamin B2 metabolism: 14, 12
- Lipopolysaccharide biosynthesis: 13, 15
- Glyoxylate and dicarboxylate metabolism: 13, 10
- Purine synthesis: 12, 11
- Phenylalanine metabolism: 12, 12
- Pentose phosphate pathway: 12, 9
- Vitamin B6 metabolism: 11, 7
- Vitamin B12 metabolism: 11, 5
- Thiamine metabolism: 11, 9
- Pyrimidine synthesis: 11, 18
- Purine catabolism: 10, 11
- Glutamate metabolism: 10, 9
- Tryptophan metabolism: 10, 13
- CoA synthesis: 10, 8
- Alanine and aspartate metabolism: 10, 18
- Terpenoid backbone biosynthesis: 10, 7
- Benzoate degradation: 9, 10
- Fatty acid oxidation: 9, 8
- Lysine metabolism: 9, 7
- Heme synthesis: 9, 8
- Pyrimidine catabolism: 9, 5
- Propanoate metabolism: 8, 8
- Sulfur metabolism: 8, 7
- Ubiquinone and other terpenoid-quinone biosynthesis: 7, 9
- Aminosugar metabolism: 7, 8
- Nitrogen metabolism: 6, 4
- Tyrosine metabolism: 6, 2
- Butanoate metabolism: 5, 9
- Glutathione metabolism: 5, 9
- Unassigned: 5, 3
- Urea cycle: 4, 4
- Pentose and glucuronate interconversions: 3, 4
- Beta-alanine metabolism: 3, 2
- Tetrahydrobiopterin metabolism: 3, 2
- Nucleotide salvage pathway: 3, 2
- Naphthalene degradation: 3, 2
- Inositol phosphate metabolism: 3, 1
- Others: 3, 3
- ROS detoxification: 3, 6
- Polycyclic aromatic hydrocarbon degradation: 2, 2
- Miscellaneous: 2, 1
- Oxidative phosphorylation: 2, 1
- Cholesterol metabolism: 2, 2
- Fructose and mannose metabolism: 2, 3
- Nucleotide sugar metabolism: 2, 3
- Galactose metabolism: 2, 4
- tRNA Charging: 2, 2
- Aminobenzoate degradation: 1, 1
- Tropane, piperidine and pyridine alkaloid biosynthesis: 1, 0
- Methane metabolism: 1, 0
- Ascorbate and aldarate metabolism: 1, 1
- Biosynthesis of siderophore group nonribosomal peptides: 1, 1

Biomass reaction biomassPan: 0.0078094 acyl carrier protein + 0.092476 Peptidoglycan polymer (n subunits) + 0.50006 L-alanine + 0.0078094 S-Adenosyl-L-methionine + 0.28827 L-arginine + 0.23468 L-asparagine + 0.23468 L-aspartate + 40.1701 ATP + 0.0078094 calcium(2+) + 0.0078094 Chloride + 0.0078094 Coenzyme A + 0.0078094 Co2+ + 0.12988 CTP + 0.0078094 Cu2+ + 0.08898 L-cysteine + 0.011747 dATP + 0.011747 dCTP + 0.011747 dGTP + DNA replication + 0.011747 dTTP + 0.0078094 Flavin adenine dinucleotide oxidized + 0.0078094 Fe2+ + 0.0078094 Fe3+ + 0.25601 L-glutamine + 0.25601 L-glutamate + 0.5958 Glycine + 0.2091 GTP + 34.7965 Water + 0.092623 L-histidine + 0.28255 L-isoleucine + 0.0078094 potassium + 0.43866 L-leucine + 0.33355 L-lysine + 0.14934 L-methionine + 0.0078094 magnesium + 0.0078094 Mn2+ + 0.0078094 Nicotinamide adenine dinucleotide + 0.0078094 Nicotinamide adenine dinucleotide phosphate + 0.18056 L-phenylalanine + 0.21543 L-proline + Protein biosynthesis + 0.0078094 Pyridoxal 5-phosphate + 0.0078094 Riboflavin + RNA transcription + 0.2097 L-serine + 0.0078094 sulfate + 0.24665 L-threonine + 0.055157 L-tryptophan + 0.13425 L-tyrosine + 0.092476 Undecaprenyl diphosphate + 0.14027 UTP + 0.4116 L-valine + 0.0078094 Zinc => 0.092476 Peptidoglycan polymer (n-1 subunits) + 40 ADP + 0.0078094 apoprotein + Produced biomass + 40 proton + 39.9922 hydrogenphosphate + 0.6024 Diphosphate